One subsystem of imm904_new (hongzhonglu/Unified_Yeast_GEMs_Database), a genome-scale metabolic model of Saccharomyces cerevisiae S288C: 6 reactions and 2 genes.
The model file names no subsystems; reactions are grouped by the subsystem or pathway that their identifiers have in BiGG, VMH, KEGG or MetaCyc, so a group may be only a fragment of its pathway.

1. CO2 Golgi transport
   CO2 [cytosol] <=> CO2 [Golgi_Apparatus]

2. GDP mannose antiport
   GDP D mannose [cytosol] + GMP [Golgi_Apparatus] => GDP D mannose [Golgi_Apparatus] + GMP [cytosol]
   Genes: VRG4

3. GDP Golgi transport via proton anitport
   GDP [Golgi_Apparatus] + H [cytosol] <=> GDP [cytosol] + H [Golgi_Apparatus]

4. phosphatidylethanolamine Golgi transport yeast specific
   phosphatidylethanolamine yeast specific [cytosol] <=> phosphatidylethanolamine yeast specific [Golgi_Apparatus]

5. phosphatidylserine Golgi transport yeast specific
   phosphatidylserine yeast specific [cytosol] <=> phosphatidylserine yeast specific [Golgi_Apparatus]

6. UDPgalactose transport Golgi apparatus
   UDPgalactose [cytosol] => UDPgalactose [Golgi_Apparatus]
   Genes: HUT1

Subsystem: Transport, Golgi Apparatus